One subsystem of Path2Models BMID000000141966, a genome-scale metabolic model of Methanotorris igneus (strain DSM 5666 / JCM 11834 / Kol 5): 33 reactions and 42 genes.
The model assigns no subsystems; reactions are grouped by the KEGG pathway of their KEGG reaction, so a group may be only a fragment of its pathway. Arrows are two-way because the pipeline did not curate directions.

reaction | equation | compartment | EC | gene rule | PMID
L-tyrosine:2-oxoglutarate aminotransferase | 2-oxoglutarate + L-tyrosine zwitterion <-> 3-(4-hydroxyphenyl)pyruvate + L-glutamate | intracellular | 2.6.1.1, 2.6.1.5, 2.6.1.57, 2.6.1.9 | METIG_RS00220 or METIG_RS00675 or hisC | -
Prephenate:NAD+ oxidoreductase(decarboxylating) | prephenate + NAD(+) <-> NADH(2-) + CO(2) + 3-(4-hydroxyphenyl)pyruvate | intracellular | 1.3.1.12, 1.3.1.43, 1.3.1.52 | METIG_RS00535 | -
Prephenate:NADP+ oxidoreductase(decarboxylating) | CO(2) + 3-(4-hydroxyphenyl)pyruvate + NADPH <-> NADP(+) + prephenate | intracellular | 1.3.1.13, 1.3.1.43 | METIG_RS00535 | -
Shikimate:NADP+ 3-oxidoreductase | H(+) + NADPH + 3-Dehydroshikimate <-> NADP(+) + shikimate | intracellular | 1.1.1.25, 1.1.1.282 | aroE or MetaCyc_GIW6_366_MONOMER | -
ATP:shikimate 3-phosphotransferase | H(+) + 3-phosphoshikimate + ADP <-> ATP + shikimate | intracellular | 2.7.1.71 | METIG_RS06675 or MetaCyc_GIW6_1357_MONOMER | -
Shikimate:pyrroloquinoline-quinone 3-oxidoreductase | 3-Dehydroshikimate + pyrroloquinoline quinol(3-) <-> pyrroloquinoline quinone + shikimate | intracellular | 1.1.5.8, 1.1.99.25 | aroE | -
shikimate:NAD+ 3-oxidoreductase | H(+) + NADH(2-) + 3-Dehydroshikimate <-> shikimate + NAD(+) | intracellular | 1.1.1.-, 1.1.1.25, 1.1.1.282 | aroE | -
R08569 | H2O + 2-amino-2,3,7-trideoxy-D-lyxo-hept-6-ulosonate + NAD(+) <-> H(+) + NADH(2-) + NH4(+) + (-)-3-dehydroquinate | intracellular | 1.4.1.-, 1.4.1.24 | METIG_RS05440 | -
3-Dehydroquinate hydro-lyase | H2O + 3-Dehydroshikimate <-> (-)-3-dehydroquinate | intracellular | 4.2.1.10 | aroD or MetaCyc_GIW6_331_MONOMER | -
2-Dehydro-3-deoxy-D-arabino-heptonate 7-phosphate phosphate-lyase (cyclyzing) | (-)-3-dehydroquinate + phosphate <-> 7-phospho-2-dehydro-3-deoxy-D-arabino-heptonate | intracellular | 4.2.3.4, 4.6.1.3 | MetaCyc_GIW6_1107_MONOMER or MetaCyc_GIW6_1134_MONOMER | -
Phosphoenolpyruvate:D-erythrose-4-phosphate C-(1-carboxyvinyl)transferase (phosphate hydrolysing, 2-carboxy-2-oxoethyl-forming) | H2O + D-erythrose 4-phosphate(2-) + phosphoenolpyruvate <-> 7-phospho-2-dehydro-3-deoxy-D-arabino-heptonate + phosphate | intracellular | 2.5.1.54, 4.1.2.15 | MetaCyc_GIW6_68_MONOMER | -
L-phenylalanine:NAD+ oxidoreductase (deaminating) | H2O + NAD(+) + L-phenylalanine <-> H(+) + NADH(2-) + NH4(+) + keto-phenylpyruvate | intracellular | 1.4.1.20, 1.4.1.9 | METIG_RS00220 or METIG_RS00675 or hisC | -
chorismate pyruvate-lyase (amino-accepting; anthranilate-forming) | H(+) + anthranilate + H2O + pyruvate <-> NH4(+) + chorismate(2-) | intracellular | 4.1.3.27 | trpE or METIG_RS04380 | -
5-O-(1-Carboxyvinyl)-3-phosphoshikimate phosphate-lyase (chorismate-forming) | chorismate(2-) + phosphate <-> 5-O-(1-carboxylatovinyl)-3-phosphonatoshikimate | intracellular | 4.2.3.5 | aroC or MetaCyc_GIW6_394_MONOMER | -
Phosphoenolpyruvate:3-phosphoshikimate 5-O-(1-carboxyvinyl)-transferase | 3-phosphoshikimate + phosphoenolpyruvate <-> 5-O-(1-carboxylatovinyl)-3-phosphonatoshikimate + phosphate | intracellular | 2.5.1.19 | aroA or MetaCyc_GIW6_303_MONOMER | -
Chorismate pyruvate-lyase (amino-accepting) | H(+) + anthranilate + pyruvate + L-glutamate <-> chorismate(2-) + L-glutamine zwitterion | intracellular | 4.1.3.27 | trpE or METIG_RS04380 or MetaCyc_GIW6_637_MONOMER or MetaCyc_GIW6_893_MONOMER | -
Chorismate pyruvatemutase | chorismate(2-) <-> prephenate | intracellular | 5.4.99.5 | METIG_RS06645 or MetaCyc_GIW6_1351_MONOMER or MetaCyc_GIW6_107_MONOMER | -
prephenate hydro-lyase (decarboxylating; phenylpyruvate-forming) | H(+) + prephenate <-> CO(2) + H2O + keto-phenylpyruvate | intracellular | 1.3.1.12, 4.2.1.51, 4.2.1.91 | pheA or MetaCyc_GIW6_49_MONOMER | -
1-(2-Carboxyphenylamino)-1-deoxy-D-ribulose-5-phosphate carboxy-lyase(cyclizing) | H(+) + 1-(2-carboxylatophenylamino)-1-deoxy-D-ribulose 5-phosphate(3-) <-> CO(2) + H2O + (1S,2R)-1-C-(indol-3-yl)glycerol 3-phosphate(2-) | intracellular | 4.1.1.48 | METIG_RS01935 or MetaCyc_GIW6_397_MONOMER | -
L-serine hydro-lyase [adding 1-C-(indol-3-yl)glycerol 3-phosphate; L-tryptophan and glyceraldehyde-3-phosphate-forming] | H2O + D-glyceraldehyde 3-phosphate + L-tryptophan zwitterion <-> L-serine + (1S,2R)-1-C-(indol-3-yl)glycerol 3-phosphate(2-) | intracellular | 4.2.1.20 | trpB or trpA or MetaCyc_GIW6_1577_MONOMER or MetaCyc_GIW6_1578_MONOMER | -
(1S,2R)-1-C-(indol-3-yl)glycerol 3-phosphate D-glyceraldehyde-3-phosphate-lyase | indole + D-glyceraldehyde 3-phosphate <-> (1S,2R)-1-C-(indol-3-yl)glycerol 3-phosphate(2-) | intracellular | 4.1.2.8, 4.2.1.20 | trpA or MetaCyc_GIW6_1577_MONOMER or MetaCyc_GIW6_1578_MONOMER | -
L-serine hydro-lyase (adding indole; L-tryptophan-forming) | H2O + L-tryptophan zwitterion <-> indole + L-serine | intracellular | 4.2.1.122, 4.2.1.20 | trpB or trpA or MetaCyc_GIW6_1577_MONOMER or MetaCyc_GIW6_1578_MONOMER | -
L-arogenate hydro-lyase (decarboxylating; L-phenylalanine-forming) | H(+) + L-arogenate(1-) <-> CO(2) + H2O + L-phenylalanine | intracellular | 4.2.1.51, 4.2.1.91 | pheA | -
L-Phenylalanine:2-oxoglutarate aminotransferase | 2-oxoglutarate + L-phenylalanine <-> keto-phenylpyruvate + L-glutamate | intracellular | 2.6.1.1, 2.6.1.24, 2.6.1.42, 2.6.1.5, 2.6.1.57, 2.6.1.58, 2.6.1.60, 2.6.1.7, 2.6.1.9 | hisC or METIG_RS00220 or METIG_RS00675 or MetaCyc_GIW6_44_MONOMER or MetaCyc_GIW6_137_MONOMER or MetaCyc_GIW6_1823_MONOMER | -
L-Phenylalanine:oxygen oxidoreductase (deaminating) | H2O + dioxygen + L-phenylalanine <-> NH4(+) + keto-phenylpyruvate + hydrogen peroxide | intracellular | 1.4.3.2 | METIG_RS00220 or METIG_RS00675 or hisC | -
L-Tyrosine:oxygen oxidoreductase (deaminating) | H(+) + H2O + dioxygen + L-tyrosine zwitterion <-> H(+) + NH4(+) + 3-(4-hydroxyphenyl)pyruvate + hydrogen peroxide | intracellular | 1.4.3.2 | METIG_RS00220 or METIG_RS00675 or hisC | -
L-tyrosine:pyruvate aminotransferase | pyruvate + L-tyrosine zwitterion <-> 3-(4-hydroxyphenyl)pyruvate + L-alanine zwitterion | intracellular | 2.6.1.58 | METIG_RS00220 or METIG_RS00675 or hisC | -
L-phenylalanine:pyruvate aminotransferase | pyruvate + L-phenylalanine <-> keto-phenylpyruvate + L-alanine zwitterion | intracellular | 2.6.1.58 | METIG_RS00220 or METIG_RS00675 or hisC | -
N-(5-Phospho-D-ribosyl)anthranilate:pyrophosphate phosphoribosyl-transferase | anthranilate + 5-phosphoribosyl diphosphate <-> diphosphate(3-) + N-(5-phosphonato-beta-D-ribosyl)anthranilate | intracellular | 2.4.2.18 | trpD or MetaCyc_GIW6_832_MONOMER | -
N-(5-Phospho-beta-D-ribosyl)anthranilate ketol-isomerase | N-(5-phosphonato-beta-D-ribosyl)anthranilate <-> 1-(2-carboxylatophenylamino)-1-deoxy-D-ribulose 5-phosphate(3-) | intracellular | 5.3.1.24 | METIG_RS08495 or MetaCyc_GIW6_1728_MONOMER | -
R08568 | 2-amino-2,3,7-trideoxy-D-lyxo-hept-6-ulosonate + 2,3-dioxopropyl phosphate <-> 1-deoxy-D-threo-hexo-2,5-diulose 6-phosphate + L-aspartate 4-semialdehyde | intracellular | 2.2.1.10 | METIG_RS03170 | -
6-deoxy-5-ketofructose 1-phosphate synthase | methylglyoxal + D-fructofuranose 1-phosphate(2-) <-> 1-deoxy-D-threo-hexo-2,5-diulose 6-phosphate + D-glyceraldehyde | intracellular | 2.2.1.11 | METIG_RS00340 | -
2-oxopropanal:D-fructose 1,6-bisphosphate glycerone-phosphotransferase | methylglyoxal + D-fructofuranose 1,6-bisphosphate(4-) <-> 1-deoxy-D-threo-hexo-2,5-diulose 6-phosphate + D-glyceraldehyde 3-phosphate | intracellular | 2.2.1.11 | METIG_RS00340 | -

Subsystem: Phenylalanine, tyrosine and tryptophan biosynthesis